bin_019 (David-Lee86/min-com-choc): L-valine degradation I
Organism: an organism or community that the file does not name
8 reactions and 3 genes.

reaction | equation | compartment | EC | gene rule | PMID
L-Valine:2-oxoglutarate aminotransferase | L-valine + 2-oxoglutarate ⇌ L-glutamate + 3-methyl-2-oxobutanoate | cytosol | - | bin_019_contig25_10613_11542_+ | -
3-Methyl-2-oxobutanoate:NAD+ oxidoreductase | 3-methyl-2-oxobutanoate + CoA + NAD+ → isobutanoyl-CoA + CO2 + NADH | cytosol | - | - | -
isobutyryl-CoA dehydrogenase | isobutanoyl-CoA + an oxidized electron-transfer flavoprotein + H+ → methylacrylyl-CoA + a reduced electron-transfer flavoprotein | cytosol | - | - | -
methylacrylyl-CoA hydratase | methylacrylyl-CoA + H2O → (S)-3-hydroxy-isobutanoyl-CoA | cytosol | - | - | -
3-hydroxy-2-methylpropanoyl-CoA hydrolase | (S)-3-hydroxy-isobutanoyl-CoA + H2O → (S)-3-hydroxy-isobutanoate + H+ + CoA | cytosol | - | - | -
3-HYDROXYISOBUTYRATE-DEHYDROGENASE-RXN | (S)-3-hydroxy-isobutanoate + NAD+ → H+ + NADH + (S)-methylmalonate-semialdehyde | cytosol | - | bin_019_contig15_38092_38964_+ | -
RXN-11213 | (S)-methylmalonate-semialdehyde + CoA + NAD+ + H2O → propanoyl-CoA + hydrogencarbonate + NADH + H+ | cytosol | - | - | -
L-3-Amino-isobutanoate:2-oxoglutarate aminotransferase | 2-oxoglutarate + (S)-3-amino-2-methylpropanoate ⇌ L-glutamate + (S)-methylmalonate-semialdehyde | cytosol | - | bin_019_contig16_31425_32768_+ | -

Genes: bin_019_contig25_10613_11542_+, bin_019_contig16_31425_32768_+, bin_019_contig15_38092_38964_+